A KEGG organism pathway
Organism: Sphingomonas sp. gentR
Genes are placed on KEGG's reference pathway by orthology. The organism may not use every step.
Only part of this genome's gene assignments is listed here.

[Reactions]
* 6-Thioxanthine 5'-monophosphate => 6-Thioguanosine monophosphate. 6-Thioxanthine 5'-monophosphate + ATP + L-Glutamine + H2O <=> 6-Thioguanosine monophosphate + AMP + Diphosphate + L-Glutamate (R08244, EC 6.3.5.2). Catalysed by GMP synthase (glutamine-hydrolysing): guaA (V3I01_02395).

This pathway is Drug metabolism - other enzymes - Sphingomonas sp. gentR.
KEGG pathway spge00983
Class: Metabolism > Xenobiotics biodegradation and metabolism
